160404.0 (lanl/friendlyNets): Galactose metabolism
Organism: Anaerotignum lactatifermentans
6 reactions and 6 genes.
The model file names no subsystems; reactions are grouped by the subsystem or pathway that their identifiers have in BiGG, VMH, KEGG or MetaCyc, so a group may be only a fragment of its pathway.

- D-Tagatose 6-phosphate + ATP => D-Tagatose 1,6-biphosphate + ADP + H+ in the cytosol. ATP:D-tagatose-6-phosphate 1-phosphotransferase (EC 2.7.1.11, 2.7.1.144, 2.7.1.56), encoded by SHK15842.1.
- UDP-glucose <=> UDP-galactose in the cytosol. UDPglucose 4-epimerase (EC 5.1.3.2), encoded by SHK66079.1.
- UDP-galactose <=> UDP-D-galacto-1,4-furanose in the cytosol. UDP-D-galactopyranose furanomutase (EC 5.4.99.9), encoded by SHJ75350.1.
- UDP-glucose + D-Galactose 1-phosphate <=> UDP-galactose + Glucose-1-phosphate in the cytosol. UDPglucose:alpha-D-galactose-1-phosphate uridylyltransferase (EC 2.7.7.12), encoded by SHK66042.1 or SHK88526.1.
- ATP + Galactose => ADP + H+ + D-Galactose 1-phosphate in the cytosol. ATP:D-galactose 1-phosphotransferase (EC 2.7.1.6), encoded by SHK66116.1.
- D-Galactose 1-phosphate + UTP => PPi + UDP-galactose in the cytosol. UTP:alpha-D-galactose-1-phosphate uridylyltransferase (EC 2.7.7.10), encoded by SHK66042.1 or SHK88526.1.